Arginine biosynthesis - Lysinibacillus sp. CD3-6
KEGG pathway lyc00220
Organism: Lysinibacillus sp. CD3-6 (Prokaryotes > Bacteria > Bacilli > Lysinibacillus)
Derived from the reference map by orthology, which does not show that the pathway is active here.
Class: Metabolism > Amino acid metabolism

Ornithine biosynthesis, glutamate => ornithine (module M00028, complete in this genome):
(1) L-Glutamate => N-Acetyl-L-glutamate. Acetyl-CoA + L-Glutamate <=> CoA + N-Acetyl-L-glutamate (R00259, EC 2.3.1.1). Catalysed by glutamate N-acetyltransferase / amino-acid N-acetyltransferase: argJ (FH508_0018185).
(2) N-Acetyl-L-glutamate => N-Acetyl-L-glutamate 5-phosphate. ATP + N-Acetyl-L-glutamate <=> ADP + N-Acetyl-L-glutamate 5-phosphate (R02649, EC 2.7.2.8). Catalysed by acetylglutamate kinase: argB (FH508_0018180).
(3) N-Acetyl-L-glutamate 5-phosphate => N-Acetyl-L-glutamate 5-semialdehyde. N-Acetyl-L-glutamate 5-semialdehyde + Orthophosphate + NADP+ <=> N-Acetyl-L-glutamate 5-phosphate + NADPH + H+ (R03443, EC 1.2.1.38). Catalysed by N-acetyl-gamma-glutamyl-phosphate reductase: argC (FH508_0018190).
(4) N-Acetyl-L-glutamate 5-semialdehyde => N-Acetylornithine. N-Acetylornithine + 2-Oxoglutarate <=> N-Acetyl-L-glutamate 5-semialdehyde + L-Glutamate (R02283, EC 2.6.1.11). Catalysed by acetylornithine/N-succinyldiaminopimelate aminotransferase: FH508_0018175.
(5) N-Acetylornithine <=> L-Ornithine. N-Acetylornithine + L-Glutamate <=> L-Ornithine + N-Acetyl-L-glutamate (R02282, EC 2.3.1.35). Catalysed by glutamate N-acetyltransferase / amino-acid N-acetyltransferase: argJ.

Arginine biosynthesis, ornithine => arginine (module M00844, complete in this genome):
(1) Carbamoyl phosphate + L-Ornithine => L-Citrulline. Carbamoyl phosphate + L-Ornithine <=> Orthophosphate + L-Citrulline (R01398, EC 2.1.3.3). Catalysed by ornithine carbamoyltransferase: argF (FH508_0017780).
(2) L-Citrulline + L-Aspartate => N-(L-Arginino)succinate. ATP + L-Citrulline + L-Aspartate <=> AMP + Diphosphate + N-(L-Arginino)succinate (R01954, EC 6.3.4.5). Catalysed by argininosuccinate synthase: FH508_0014350.
(3) N-(L-Arginino)succinate => L-Arginine + Fumarate. N-(L-Arginino)succinate <=> Fumarate + L-Arginine (R01086, EC 4.3.2.1). Catalysed by argininosuccinate lyase: argH (FH508_0000715), argH (FH508_0014345).

Ornithine-ammonia cycle (module M00978, partly present):
(1) Ammonia => L-Glutamine. ATP + L-Glutamate + Ammonia <=> ADP + Orthophosphate + L-Glutamine (R00253, EC 6.3.1.2). Catalysed by glutamine synthetase: glnA (FH508_0006065), glnA (FH508_0006865).
(2) L-Glutamine => Carbamoyl phosphate. 2 ATP + L-Glutamine + HCO3- + H2O <=> 2 ADP + Orthophosphate + L-Glutamate + Carbamoyl phosphate (R00575, EC 6.3.5.5). Catalysed by carbamoyl-phosphate synthase large subunit: carB (FH508_0005055); carbamoyl-phosphate synthase small subunit: FH508_0005050.
(3) Carbamoyl phosphate => L-Citrulline. Reaction R01398 (argF), as in step 1 of module M00844.
(4) L-Citrulline => N-(L-Arginino)succinate. Reaction R01954 (FH508_0014350), as in step 2 of module M00844.
(5) N-(L-Arginino)succinate => L-Arginine. Reaction R01086 (argH), as in step 3 of module M00844.
(6) L-Arginine => CO2 + Ammonia. Reaction R13308. No gene is listed for this step.

Further reactions:
  L-Arginine => L-Ornithine + Urea. L-Arginine + H2O <=> L-Ornithine + Urea (R00551, EC 3.5.3.1). Catalysed by arginase: rocF (FH508_0010475), rocF (FH508_0022745).
  L-Glutamate <=> Ammonia. L-Glutamate + NAD+ + H2O <=> 2-Oxoglutarate + Ammonia + NADH + H+ (R00243, EC 1.4.1.2). Catalysed by glutamate dehydrogenase: FH508_0018910.
  Ammonia <=> Carbamoyl phosphate. ATP + Ammonia + HCO3- <=> ADP + Carbamoyl phosphate + H2O (R00150, EC 2.7.2.2). Catalysed by carbamate kinase: arcC (FH508_0012175).
  L-Glutamate <=> Ammonia. L-Glutamate + NADP+ + H2O <=> 2-Oxoglutarate + Ammonia + NADPH + H+ (R00248, EC 1.4.1.4). Catalysed by glutamate dehydrogenase (NADP+): gdhA (FH508_0009030).
  L-Arginine <=> L-Citrulline. 2 L-Arginine + 3 Reduced flavodoxin + 4 Oxygen <=> 2 L-Citrulline + 2 Nitric oxide + 3 Oxidized flavodoxin + 4 H2O (R11711, EC 1.14.14.47). Catalysed by nitric-oxide synthase, bacterial: FH508_0001190.
  L-Glutamine => Ammonia. L-Glutamine + H2O <=> L-Glutamate + Ammonia (R00256, EC 3.5.1.2, 6.3.5.5). Catalysed by glutaminase: FH508_0015100; carbamoyl-phosphate synthase large subunit: carB; carbamoyl-phosphate synthase small subunit: FH508_0005050; phosphoribosylformylglycinamidine synthase subunit PurQ / glutaminase: purQ (FH508_0021190).
  Urea => Ammonia + HCO3-. Urea + 2 H2O <=> HCO3- + 2 Ammonia (R13420, EC 3.5.1.5). Catalysed by urease subunit alpha: ureC (FH508_0012560); urease subunit beta: FH508_0012565; urease subunit gamma: ureA (FH508_0012570).
  2-Oxoglutarate => L-Glutamate. L-Aspartate + 2-Oxoglutarate <=> Oxaloacetate + L-Glutamate (R00355, EC 2.6.1.1). Catalysed by aspartate aminotransferase: FH508_0008405.

Modules complete in this genome:
  Ornithine biosynthesis, glutamate => ornithine (M00028)
  Arginine biosynthesis, ornithine => arginine (M00844)
